One subsystem of modelGb1_bin20 (Angione-Lab/XTREAM-WP2-metabolic-modelling), a genome-scale metabolic model of an organism or community that the file does not name: 19 reactions and 8 genes.
The model file names no subsystems; reactions are grouped by the subsystem or pathway that their identifiers have in BiGG, VMH, KEGG or MetaCyc, so a group may be only a fragment of its pathway.

reaction | equation | compartment | EC | gene rule | PMID
Calcium / sodium antiporter (1:1) | Calcium [cytosol] + Sodium [periplasm] ⇌ Calcium [periplasm] + Sodium [cytosol] | several | - | NODE_18221_length_4442_cov_27_078186 | -
Cobalt transport in via permease (no H+) | Co2+ [periplasm] → Co2+ [cytosol] | several | - | - | -
Ferroxidase | 4 Fe2+ + 4 H+ + O2 → 4 Iron (Fe3+) + 2 H2O | periplasm | 1.16.3.1 | NODE_152592_length_1214_cov_28_054357 | -
Iron (III) transport via ABC system (periplasm to cytoplasm) | ATP [cytosol] + Iron (Fe3+) [periplasm] + H2O [cytosol] → ADP [cytosol] + Iron (Fe3+) [cytosol] + H+ [cytosol] + Phosphate [cytosol] | several | 3.6.3.30 | NODE_17885_length_4488_cov_27_755470 | -
Hydrogen sulfide oxidation | Hydrogen sulfide + 2 O2 → 2 H+ + Sulfate | cytosol | - | none (spontaneous) | -
Potassium transport out via proton antiport (periplasm) | H+ [periplasm] + Potassium [cytosol] → H+ [cytosol] + Potassium [periplasm] | several | - | NODE_19052_length_4335_cov_29_974065 | -
Magnesium (Mg+2) ABC transporter (ubtake, periplasm) | ATP [cytosol] + H2O [cytosol] + Magnesium [periplasm] → ADP [cytosol] + H+ [cytosol] + Magnesium [cytosol] + Phosphate [cytosol] | several | 3.6.3.2 | NODE_54473_length_2329_cov_26_936675 | -
Ammonia reversible transport (periplasm) | Ammonium [periplasm] ⇌ Ammonium [cytosol] | several | - | NODE_93478_length_1669_cov_28_766419 (can also be spontaneous) | -
Nickel transport via ABC system (uptake, periplasm) | ATP [cytosol] + H2O [cytosol] + Nickel [periplasm] → ADP [cytosol] + H+ [cytosol] + Nickel [cytosol] + Phosphate [cytosol] | several | 3.6.3.24 | NODE_44494_length_2634_cov_20_674292 | -
O2 transport via diffusion (periplasm) | O2 [periplasm] ⇌ O2 [cytosol] | several | - | none (spontaneous) | -
Phosphate transport via ABC system (uptake, periplasm) | ATP [cytosol] + H2O [cytosol] + Phosphate [periplasm] → ADP [cytosol] + H+ [cytosol] + 2 Phosphate [cytosol] | several | 3.6.3.27 | NODE_13427_length_5281_cov_28_564868 | -
Salmochelin S4 Fe III transport via ABC system periplasm | ATP [cytosol] + H2O [cytosol] + Salmochelin-S4-Fe-III [periplasm] → ADP [cytosol] + H+ [cytosol] + Phosphate [cytosol] + Salmochelin-S4-Fe-III [cytosol] | several | - | - | -
Salmochelin S4 Fe III reduction Fe III unloading | FADH2 + 2 Salmochelin-S4-Fe-III → FAD + 2 Fe2+ + 4 H+ + 2 Salmochelin-S4 | cytosol | - | - | -
Salmochelin S4 transport secretion periplasm | H+ [periplasm] + Salmochelin-S4 [periplasm] → H+ [cytosol] + Salmochelin-S4 [extracellular space] | several | - | - | -
Selenite transport via diffusion, cytosol | Selenite [extracellular space] ⇌ Selenite [cytosol] | several | - | - | -
SELt | Selenate [extracellular space] ⇌ Selenate [cytosol] | several | - | - | -
Zinc (Zn+2) transport via ABC system (periplasm) | ATP [cytosol] + H2O [cytosol] + Zinc [periplasm] → ADP [cytosol] + H+ [cytosol] + Phosphate [cytosol] + Zinc [cytosol] | several | 3.6.3.5 | NODE_44494_length_2634_cov_20_674292 | -
Copper (Cu+2) ABC transporter (periplasm) | ATP [cytosol] + Copper [cytosol] + H2O [cytosol] → ADP [cytosol] + Copper [periplasm] + H+ [cytosol] + Phosphate [cytosol] | several | 3.6.3.4 | - | -
Copper transport in via permease (no H+) | Copper [periplasm] → Copper [cytosol] | several | - | - | -

Genes: NODE_18221_length_4442_cov_27_078186, NODE_17885_length_4488_cov_27_755470, NODE_152592_length_1214_cov_28_054357, NODE_19052_length_4335_cov_29_974065, NODE_54473_length_2329_cov_26_936675, NODE_93478_length_1669_cov_28_766419, NODE_44494_length_2634_cov_20_674292, NODE_13427_length_5281_cov_28_564868

Subsystem: Inorganic Ion Transport and Metabolism